RPMI_8226_Zielinski_2017_core (PhysiCelldFBA/dfba_sbml_models): Cholesterol metabolism
Organism: Homo sapiens
15 reactions and 14 genes.
The model file names no subsystems; reactions are grouped by the subsystem or pathway that their identifiers have in BiGG, VMH, KEGG or MetaCyc, so a group may be only a fragment of its pathway.

- 4,4-dimethylzymosterol + 3 H+ + 3 Nicotinamide adenine dinucleotide phosphate - reduced + 3 O2 -> 4-Methylzymosterol intermediate 1 + 4 H2O + 3 Nicotinamide adenine dinucleotide phosphate in the endoplasmic reticulum. C-4 sterol methyl oxidase (4,4-dimethylzymosterol), encoded by MSMO1.
- 4-Methylzymosterol intermediate 1 + Nicotinamide adenine dinucleotide phosphate -> 4-Methylzymosterol intermediate 2 + CO2 + H+ + Nicotinamide adenine dinucleotide phosphate - reduced in the endoplasmic reticulum. C-3 sterol dehydrogenase (4-methylzymosterol), encoded by NSDHL.
- 4-Methylzymosterol intermediate 2 + Nicotinamide adenine dinucleotide phosphate + O2 -> CO2 + H+ + Nicotinamide adenine dinucleotide phosphate - reduced + zymosterol intermediate 2 in the endoplasmic reticulum. C-4 methyl sterol oxidase, encoded by NSDHL.
- H+ + Nicotinamide adenine dinucleotide phosphate - reduced + zymosterol intermediate 2 -> Nicotinamide adenine dinucleotide phosphate + zymosterol in the endoplasmic reticulum. C-3 sterol keto reductase (zymosterol), encoded by HSD17B4.
- zymosterol -> Cholesta-7,24-dien-3beta-ol in the endoplasmic reticulum. 3-beta-hydroxysteroid-delta(8),delta(7)-isomerase (EC 5.3.3.5), encoded by EBP.
- Cholesta-7,24-dien-3beta-ol + Flavin adenine dinucleotide reduced + H+ -> Flavin adenine dinucleotide oxidized + 5alpha-Cholest-7-en-3beta-ol in the endoplasmic reticulum. 24-dehydrocholesterol reductase [Precursor], encoded by DHCR24.
- H+ + 5alpha-Cholest-7-en-3beta-ol + Nicotinamide adenine dinucleotide phosphate - reduced + O2 -> 7-Dehydrocholesterol + 2 H2O + Nicotinamide adenine dinucleotide phosphate in the endoplasmic reticulum. Lathosterol oxidase (EC 1.14.21.6), encoded by SC5D.
- 7-Dehydrocholesterol + H+ + Nicotinamide adenine dinucleotide phosphate - reduced -> Cholesterol + Nicotinamide adenine dinucleotide phosphate in the endoplasmic reticulum. 7-dehydrocholesterol reductase (EC 1.3.1.21), encoded by DHCR7.
- R group 1 Coenzyme A homo sapiens + Cholesterol -> Coenzyme A + cholesterol ester in the endoplasmic reticulum. sterol O-acyltransferase (acyl-Coenzyme A: cholesterol acyltransferase) 1, encoded by SOAT1.
- Dimethylallyl diphosphate + Isopentenyl diphosphate -> Geranyl diphosphate + Diphosphate in the peroxisome. dimethylallyltranstransferase (EC 2.5.1.1), encoded by FDPS.
- Geranyl diphosphate + Isopentenyl diphosphate -> Farnesyl diphosphate + Diphosphate in the peroxisome. geranyltranstransferase (EC 2.5.1.10), encoded by FDPS.
- Hydroxymethylglutaryl-CoA -> Acetoacetate + Acetyl-CoA in the mitochondrion. hydroxymethylglutaryl-CoA lyase (EC 4.1.3.4), encoded by HMGCL or HMGCLL1.
- 2 H+ + Lanosterol + 3 Nicotinamide adenine dinucleotide phosphate - reduced + 3 O2 -> 4,4-dimethylcholesta-8,14,24-trienol + Formate + 4 H2O + 3 Nicotinamide adenine dinucleotide phosphate in the endoplasmic reticulum. cytochrome P450 lanosterol 14-alpha-demethylase, encoded by CYP51A1.
- 2 Farnesyl diphosphate + H+ + Nicotinamide adenine dinucleotide phosphate - reduced -> Nicotinamide adenine dinucleotide phosphate + 2 Diphosphate + Squalene in the endoplasmic reticulum. Squalene synthase (EC 2.5.1.21), encoded by FDFT1.
- H+ + Nicotinamide adenine dinucleotide phosphate - reduced + O2 + Squalene -> (S)-Squalene-2,3-epoxide + H2O + Nicotinamide adenine dinucleotide phosphate in the endoplasmic reticulum. Squalene epoxidase, endoplasmic reticular (NADP) (EC 1.14.13.132, 1.14.14.17, 1.14.99.7), encoded by SQLE.